Methylacidiphylum fumariolicum Pic - GEMv1.0.2 (asaldivar93/teaching_m_models): Nitrogen metabolism
Organism: an organism or community that the file does not name
6 reactions and 9 genes.
The model file names no subsystems; reactions are grouped by the subsystem or pathway that their identifiers have in BiGG, VMH, KEGG or MetaCyc, so a group may be only a fragment of its pathway.

1. Carboxylic acid dissociation (H2CO3D), EC 4.2.1.1
   hydrogencarbonate + H+ ⇌ CO2 + H2O  (cytosol)
   Genes: KZZ20_RS03490
   Rhea 10751; MetaNetX MNXR100482

2. Cyanate lyase (CYNL)
   cyanate + hydrogencarbonate + H+ → carbamate + CO2  (cytosol)
   Genes: cynS [KZZ20_RS06850]
   Rhea 18490; KEGG R03546; MetaNetX MNXR139204

3. Nitrogenase (NIT1c), EC 1.18.6.1
   16 ATP + N2 + 8 a reduced ferredoxin [iron-sulfur] cluster + 16 H2O → 16 ADP + 2 ammonium + H2 + 8 an oxidized ferredoxin [iron-sulfur] cluster + 6 H+ + 16 phosphate  (cytosol)
   Genes: nifH [KZZ20_RS05825] or nifD [KZZ20_RS05830] or nifK [KZZ20_RS05835]
   KEGG R05185; MetaNetX MNXR109381

4. Nitrate reductase (NADH) (NITR), EC 1.7.1.2
   H+ + NADH + Nitrate → H2O + NAD+ + nitrite  (cytosol)
   Genes: KZZ20_RS08600
   Rhea 17913.0; KEGG R00794; MetaNetX MNXR101964

5. Nitrite reductase (NO-forming) (NITR_NOpp), EC 1.7.2.1
   a reduced c-type cytochrome + 2 H+ + nitrite ⇌ an oxidized c-type cytochrome + H2O + Nitric oxide  (periplasm)
   Genes: KZZ20_RS02495
   KEGG R00783; MetaNetX MNXR140126

6. Nitric oxide reductase (NORpp), EC 1.7.2.5
   2 H+ + 2 Nitric oxide + 2 a reduced c-type cytochrome ⇌ H2O + Nitrous oxide + 2 an oxidized c-type cytochrome  (periplasm)
   Genes: KZZ20_RS05150 and KZZ20_RS05145
   Rhea 10991.0; KEGG R00294; MetaNetX MNXR140125